A KEGG organism pathway
Organism: Clostridium bornimense (Prokaryotes > Bacteria > Clostridia > Clostridium)
Derived from the reference map by orthology, which does not show that the pathway is active here.

## Reaction sequence 1
1) Pyruvate => (S)-2-Acetolactate. (S)-2-Acetolactate + CO2 <=> 2 Pyruvate (R00226, EC 2.2.1.6). Catalysed by acetolactate synthase I/II/III large subunit: ilvB1 (CM240_1438), ilvB3 (CM240_1855); acetolactate synthase I/III small subunit: CM240_1443, CM240_1856.
2) (S)-2-Acetolactate <=> 3-Hydroxy-3-methyl-2-oxobutanoic acid (R05071, EC 1.1.1.86). Catalysed by ketol-acid reductoisomerase: ilvC (CM240_1442).
3) 3-Hydroxy-3-methyl-2-oxobutanoic acid => (R)-2,3-Dihydroxy-3-methylbutanoate. (R)-2,3-Dihydroxy-3-methylbutanoate + NADP+ <=> 3-Hydroxy-3-methyl-2-oxobutanoic acid + NADPH + H+ (R04440, EC 1.1.1.86). Catalysed by ketol-acid reductoisomerase: ilvC.
Alternative to steps 2-3: (S)-2-Acetolactate => (R)-2,3-Dihydroxy-3-methylbutanoate. (R)-2,3-Dihydroxy-3-methylbutanoate + NADP+ <=> (S)-2-Acetolactate + NADPH + H+ (R04439, EC 1.1.1.86). Catalysed by ketol-acid reductoisomerase: ilvC.
4) (R)-2,3-Dihydroxy-3-methylbutanoate => 3-Methyl-2-oxobutanoic acid. (R)-2,3-Dihydroxy-3-methylbutanoate <=> 3-Methyl-2-oxobutanoic acid + H2O (R04441, EC 4.2.1.9). Catalysed by dihydroxy-acid dehydratase: ilvD (CM240_3001).
5) 3-Methyl-2-oxobutanoic acid <=> L-Valine. L-Valine + 2-Oxoglutarate <=> 3-Methyl-2-oxobutanoic acid + L-Glutamate (R01214, EC 2.6.1.42). Catalysed by branched-chain amino acid aminotransferase: CM240_1553, ilvE (CM240_2200).
6) New starting compound: 2-Oxobutanoate => (S)-2-Aceto-2-hydroxybutanoate. Pyruvate + 2-Oxobutanoate <=> (S)-2-Aceto-2-hydroxybutanoate + CO2 (R08648, EC 2.2.1.6). Catalysed by acetolactate synthase I/II/III large subunit: ilvB1, ilvB3; acetolactate synthase I/III small subunit: CM240_1443, CM240_1856.
7) (S)-2-Aceto-2-hydroxybutanoate <=> (R)-3-Hydroxy-3-methyl-2-oxopentanoate (R05069, EC 1.1.1.86). Catalysed by ketol-acid reductoisomerase: ilvC.
8) (R)-3-Hydroxy-3-methyl-2-oxopentanoate => (R)-2,3-Dihydroxy-3-methylpentanoate. (R)-2,3-Dihydroxy-3-methylpentanoate + NADP+ <=> (R)-3-Hydroxy-3-methyl-2-oxopentanoate + NADPH + H+ (R05068, EC 1.1.1.86). Catalysed by ketol-acid reductoisomerase: ilvC.
9) (R)-2,3-Dihydroxy-3-methylpentanoate => (S)-3-Methyl-2-oxopentanoic acid. (R)-2,3-Dihydroxy-3-methylpentanoate <=> (S)-3-Methyl-2-oxopentanoic acid + H2O (R05070, EC 4.2.1.9). Catalysed by dihydroxy-acid dehydratase: ilvD.
10) (S)-3-Methyl-2-oxopentanoic acid <=> L-Isoleucine. L-Isoleucine + 2-Oxoglutarate <=> (S)-3-Methyl-2-oxopentanoic acid + L-Glutamate (R02199, EC 2.6.1.42). Catalysed by branched-chain amino acid aminotransferase: CM240_1553, ilvE.

## Reaction sequence 2
1) Oxaloacetate + Acetyl-CoA => Citrate. Citrate + CoA <=> Acetyl-CoA + H2O + Oxaloacetate (R00351, EC 2.3.3.5). Catalysed by 2-methylcitrate synthase: CM240_0421, CM240_0751.
2) Citrate => Isocitrate. Citrate <=> cis-Aconitate + H2O (R01325, EC 4.2.1.3). Catalysed by aconitate hydratase A / 2-methylisocitrate dehydratase: CM240_1179. Then: Isocitrate <=> cis-Aconitate + H2O (R01900, EC 4.2.1.3). Catalysed by aconitate hydratase A / 2-methylisocitrate dehydratase: CM240_1179. Alternatively: Citrate <=> Isocitrate (R01324, EC 4.2.1.3). Catalysed by aconitate hydratase A / 2-methylisocitrate dehydratase: CM240_1179.
3) Isocitrate => 2-Oxoglutarate. Isocitrate + NADP+ <=> Oxalosuccinate + NADPH + H+ (R01899, EC 1.1.1.42). Catalysed by isocitrate dehydrogenase: idhM (CM240_1832). Then: Oxalosuccinate <=> 2-Oxoglutarate + CO2 (R00268, EC 1.1.1.42). Catalysed by isocitrate dehydrogenase: idhM. Alternatively: Isocitrate + NADP+ <=> 2-Oxoglutarate + CO2 + NADPH + H+ (R00267, EC 1.1.1.42). Catalysed by isocitrate dehydrogenase: idhM.

## Reaction sequence 3
1) 3-Methyl-2-oxobutanoic acid + Acetyl-CoA => alpha-Isopropylmalate. alpha-Isopropylmalate + CoA <=> Acetyl-CoA + 3-Methyl-2-oxobutanoic acid + H2O (R01213, EC 2.3.3.13). Catalysed by 2-isopropylmalate synthase: leuA (CM240_2349).
2) alpha-Isopropylmalate => (2R,3S)-3-Isopropylmalate. alpha-Isopropylmalate <=> 2-Isopropylmaleate + H2O (R03968, EC 4.2.1.33). Catalysed by 3-isopropylmalate/(R)-2-methylmalate dehydratase large subunit: leuC (CM240_1441); 3-isopropylmalate/(R)-2-methylmalate dehydratase small subunit: leuD (CM240_1440). Then: (2R,3S)-3-Isopropylmalate <=> 2-Isopropylmaleate + H2O (R04001, EC 4.2.1.33). Catalysed by 3-isopropylmalate/(R)-2-methylmalate dehydratase large subunit: leuC; 3-isopropylmalate/(R)-2-methylmalate dehydratase small subunit: leuD.
3) (2R,3S)-3-Isopropylmalate => 4-Methyl-2-oxopentanoate. (2R,3S)-3-Isopropylmalate + NAD+ <=> (2S)-2-Isopropyl-3-oxosuccinate + NADH + H+ (R04426, EC 1.1.1.85). Catalysed by 3-isopropylmalate dehydrogenase: leuB (CM240_1439). Then: 4-Methyl-2-oxopentanoate + CO2 <=> (2S)-2-Isopropyl-3-oxosuccinate (R01652). Non-enzymatic.

## Reaction sequence 4 (genes listed for only part of it)
1) Pyruvate + Thiamin diphosphate => 2-(alpha-Hydroxyethyl)thiamine diphosphate. Pyruvate + Thiamin diphosphate <=> 2-(alpha-Hydroxyethyl)thiamine diphosphate + CO2 (R00014, EC 2.2.1.6). Catalysed by acetolactate synthase I/II/III large subunit: ilvB1, ilvB3; acetolactate synthase I/III small subunit: CM240_1443, CM240_1856.
2) 2-(alpha-Hydroxyethyl)thiamine diphosphate + Enzyme N6-(lipoyl)lysine => [Dihydrolipoyllysine-residue acetyltransferase] S-acetyldihydrolipoyllysine + Thiamin diphosphate. Reaction R03270. No gene is listed for this step.
3) [Dihydrolipoyllysine-residue acetyltransferase] S-acetyldihydrolipoyllysine => Acetyl-CoA + Enzyme N6-(dihydrolipoyl)lysine. Reaction R02569. No gene is listed for this step.
Alternative to steps 1-3: Pyruvate => Acetyl-CoA. Pyruvate + CoA + NAD+ <=> Acetyl-CoA + CO2 + NADH + H+ (R00209, EC 1.2.1.104). Catalysed by dihydrolipoyl dehydrogenase: CM240_2806. Alternatively: 2 Reduced ferredoxin + Acetyl-CoA + CO2 + 2 H+ <=> 2 Oxidized ferredoxin + Pyruvate + CoA (R01196, EC 1.2.7.1). Catalysed by pyruvate-ferredoxin/flavodoxin oxidoreductase: nifJ (CM240_1555). Alternatively: Pyruvate + CoA + Oxidized flavodoxin <=> Acetyl-CoA + CO2 + Reduced flavodoxin (R10866, EC 1.2.8.1). Catalysed by pyruvate-ferredoxin/flavodoxin oxidoreductase: nifJ.
4) Enzyme N6-(dihydrolipoyl)lysine => Enzyme N6-(lipoyl)lysine. Enzyme N6-(dihydrolipoyl)lysine + NAD+ <=> Enzyme N6-(lipoyl)lysine + NADH + H+ (R07618, EC 1.8.1.4). Catalysed by dihydrolipoyl dehydrogenase: CM240_2806.

## Reaction sequence 5 (genes listed for only part of it)
1) L-Glutamate => N-Acetyl-L-glutamate. Reaction R00259. No gene is listed for this step.
2) N-Acetyl-L-glutamate => N-Acetyl-L-glutamate 5-phosphate. ATP + N-Acetyl-L-glutamate <=> ADP + N-Acetyl-L-glutamate 5-phosphate (R02649, EC 2.7.2.8). Catalysed by acetylglutamate kinase: argB (CM240_2206).
3) N-Acetyl-L-glutamate 5-phosphate => N-Acetyl-L-glutamate 5-semialdehyde. N-Acetyl-L-glutamate 5-semialdehyde + Orthophosphate + NADP+ <=> N-Acetyl-L-glutamate 5-phosphate + NADPH + H+ (R03443, EC 1.2.1.38). Catalysed by N-acetyl-gamma-glutamyl-phosphate reductase: argC (CM240_2205).
4) N-Acetyl-L-glutamate 5-semialdehyde => N-Acetylornithine. N-Acetylornithine + 2-Oxoglutarate <=> N-Acetyl-L-glutamate 5-semialdehyde + L-Glutamate (R02283, EC 2.6.1.11). Catalysed by acetylornithine/N-succinyldiaminopimelate aminotransferase: argD (CM240_2207).
5) N-Acetylornithine => L-Ornithine. Reaction R00669 or R02282. No gene is listed for this step.

## Reaction sequence 6 (genes listed for only part of it)
1) Pyruvate => (R)-2-Methylmalate. Reaction R07399. No gene is listed for this step.
2) (R)-2-Methylmalate => 2-Methylmaleate. (R)-2-Methylmalate <=> 2-Methylmaleate + H2O (R03896, EC 4.2.1.35). Catalysed by 3-isopropylmalate/(R)-2-methylmalate dehydratase large subunit: leuC; 3-isopropylmalate/(R)-2-methylmalate dehydratase small subunit: leuD.
3) 2-Methylmaleate => D-erythro-3-Methylmalate. 2-Methylmaleate + H2O <=> D-erythro-3-Methylmalate (R03898, EC 4.2.1.35). Catalysed by 3-isopropylmalate/(R)-2-methylmalate dehydratase large subunit: leuC; 3-isopropylmalate/(R)-2-methylmalate dehydratase small subunit: leuD.
4) D-erythro-3-Methylmalate => 2-Oxobutanoate. 2-Oxobutanoate + CO2 + NADH + H+ <=> D-erythro-3-Methylmalate + NAD+ (R00994, EC 1.1.1.85). Catalysed by 3-isopropylmalate dehydrogenase: leuB.

## Further reactions
L-Aspartate => 4-Phospho-L-aspartate. ATP + L-Aspartate <=> ADP + 4-Phospho-L-aspartate (R00480, EC 2.7.2.4). Catalysed by aspartate kinase: CM240_1533, dapG (CM240_1696).
4-Phospho-L-aspartate => L-Aspartate 4-semialdehyde. L-Aspartate 4-semialdehyde + Orthophosphate + NADP+ <=> 4-Phospho-L-aspartate + NADPH + H+ (R02291, EC 1.2.1.11). Catalysed by aspartate-semialdehyde dehydrogenase: asd (CM240_0273), asd (CM240_2842).
Links 2-Oxoglutarate + L-Phenylalanine and L-Glutamate + Phenylpyruvate. L-Phenylalanine + 2-Oxoglutarate <=> Phenylpyruvate + L-Glutamate (R00694, EC 2.6.1.1). Catalysed by aspartate aminotransferase: aspB (CM240_1688); aspartate aminotransferase: CM240_0481.
Links 2-Oxoglutarate + L-Tyrosine and L-Glutamate + 3-(4-Hydroxyphenyl)pyruvate. L-Tyrosine + 2-Oxoglutarate <=> 3-(4-Hydroxyphenyl)pyruvate + L-Glutamate (R00734, EC 2.6.1.1). Catalysed by aspartate aminotransferase: aspB; aspartate aminotransferase: CM240_0481.
2-Oxoglutarate => Succinyl-CoA. 2-Oxoglutarate + CoA + NAD+ <=> Succinyl-CoA + CO2 + NADH + H+ (R08549, EC 1.2.1.105). Catalysed by dihydrolipoyl dehydrogenase: CM240_2806.
2-Oxoadipate => Glutaryl-CoA. 2-Oxoadipate + CoA + NAD+ <=> Glutaryl-CoA + CO2 + NADH + H+ (R01933, EC 1.2.1.-). Catalysed by dihydrolipoyl dehydrogenase: CM240_2806.
2-Oxoadipate <=> L-2-Aminoadipate. L-2-Aminoadipate + 2-Oxoglutarate <=> 2-Oxoadipate + L-Glutamate (R01939, EC 2.6.1.39). Catalysed by 2-aminoadipate transaminase: CM240_2615.
3-Methyl-2-oxobutanoic acid => 2-Methylpropanoyl-CoA. 3-Methyl-2-oxobutanoic acid + CoA + NAD+ <=> 2-Methylpropanoyl-CoA + CO2 + NADH + H+ (R01210, EC 1.2.1.25). Catalysed by dihydrolipoyl dehydrogenase: CM240_2806.
2-Oxobutanoate <=> (S)-2-Aminobutanoate. (S)-2-Aminobutanoate + 2-Oxoglutarate <=> 2-Oxobutanoate + L-Glutamate (R10991, EC 2.6.1.42). Catalysed by branched-chain amino acid aminotransferase: CM240_1553, ilvE.
(S)-3-Methyl-2-oxopentanoic acid => (S)-2-Methylbutanoyl-CoA. (S)-3-Methyl-2-oxopentanoic acid + CoA + NAD+ <=> (S)-2-Methylbutanoyl-CoA + CO2 + NADH + H+ (R03171, EC 1.2.1.25). Catalysed by dihydrolipoyl dehydrogenase: CM240_2806.
Oxaloacetate <=> L-Aspartate. L-Aspartate + 2-Oxoglutarate <=> Oxaloacetate + L-Glutamate (R00355, EC 2.6.1.1). Catalysed by aspartate aminotransferase: aspB; aspartate aminotransferase: CM240_0481.
alpha-Isopropylmalate => (2R,3S)-3-Isopropylmalate. (2R,3S)-3-Isopropylmalate <=> alpha-Isopropylmalate (R10170, EC 4.2.1.33). Catalysed by 3-isopropylmalate/(R)-2-methylmalate dehydratase large subunit: leuC; 3-isopropylmalate/(R)-2-methylmalate dehydratase small subunit: leuD.
(2R,3S)-3-Isopropylmalate => 4-Methyl-2-oxopentanoate. (2R,3S)-3-Isopropylmalate + NAD+ <=> 4-Methyl-2-oxopentanoate + CO2 + NADH + H+ (R10052, EC 1.1.1.85). Catalysed by 3-isopropylmalate dehydrogenase: leuB.
4-Methyl-2-oxopentanoate <=> L-Leucine. L-Leucine + 2-Oxoglutarate <=> 4-Methyl-2-oxopentanoate + L-Glutamate (R01090, EC 2.6.1.42). Catalysed by branched-chain amino acid aminotransferase: CM240_1553, ilvE.
4-Methyl-2-oxopentanoate => 3-Methylbutanoyl-CoA. 4-Methyl-2-oxopentanoate + CoA + NAD+ <=> 3-Methylbutanoyl-CoA + CO2 + NADH + H+ (R01651, EC 1.2.1.25). Catalysed by dihydrolipoyl dehydrogenase: CM240_2806.
L-Alanine <=> Pyruvate. L-Alanine + Glyoxylate <=> Pyruvate + Glycine (R00369, EC 2.6.1.-). Catalysed by 2-aminoadipate transaminase: CM240_2615.
2-(2'-Methylthio)ethylmalic acid <=> 3-(2'-Methylthio)ethylmalic acid (R08620, EC 4.2.1.170). Catalysed by 3-isopropylmalate/(R)-2-methylmalate dehydratase large subunit: leuC.
Links 2-Oxo-5-methylthiopentanoic acid and Homomethionine. 2-Oxo-5-methylthiopentanoic acid + L-Amino acid <=> Homomethionine + 2-Oxo acid (R08622, EC 2.6.1.-). Catalysed by branched-chain amino acid aminotransferase: CM240_1553, ilvE.
2-(3'-Methylthio)propylmalic acid <=> 3-(3'-Methylthio)propylmalic acid (R08624, EC 4.2.1.170). Catalysed by 3-isopropylmalate/(R)-2-methylmalate dehydratase large subunit: leuC.
Links 2-Oxo-6-methylthiohexanoic acid and Dihomomethionine. 2-Oxo-6-methylthiohexanoic acid + L-Amino acid <=> Dihomomethionine + 2-Oxo acid (R08626, EC 2.6.1.-). Catalysed by branched-chain amino acid aminotransferase: CM240_1553, ilvE.
2-(4'-Methylthio)butylmalic acid <=> 3-(4'-Methylthio)butylmalic acid (R08628, EC 4.2.1.170). Catalysed by 3-isopropylmalate/(R)-2-methylmalate dehydratase large subunit: leuC.
2-(5'-Methylthio)pentylmalic acid <=> 3-(5'-Methylthio)pentylmalic acid (R08634, EC 4.2.1.170). Catalysed by 3-isopropylmalate/(R)-2-methylmalate dehydratase large subunit: leuC.
2-(6'-Methylthio)hexylmalic acid <=> 3-(6'-Methylthio)hexylmalic acid (R08641, EC 4.2.1.170). Catalysed by 3-isopropylmalate/(R)-2-methylmalate dehydratase large subunit: leuC.
2-(7'-Methylthio)heptylmalic acid <=> 3-(7'-Methylthio)heptylmalic acid (R08645, EC 4.2.1.170). Catalysed by 3-isopropylmalate/(R)-2-methylmalate dehydratase large subunit: leuC.

The pathway described above: 2-Oxocarboxylic acid metabolism - Clostridium bornimense
KEGG pathway clt01210
Class: Pathway map

## Modules complete in this genome
Valine/isoleucine biosynthesis, pyruvate => valine / 2-oxobutanoate => isoleucine (M00019)
Citrate cycle, first carbon oxidation, oxaloacetate => 2-oxoglutarate (M00010)
Leucine biosynthesis, 2-oxoisovalerate => 2-oxoisocaproate (M00432)
Pyruvate oxidation, pyruvate => acetyl-CoA (M00307)
